phospholipid biosynthesis CL(15:0cyclo/16:0/16:1(9Z)/15:0cyclo)

Organism: Pseudomonas aeruginosa PAO1
Source: PAMDB

Proteins
Glycerol-3-phosphate acyltransferase (plsB, PA3673); Phosphatidylserine decarboxylase proenzyme (psd, PA4957)

Metabolites
Coenzyme A; Phosphate; Dihydroxyacetone phosphate; L-Serine; Carbon dioxide; Water; NADP; NADPH; Pyrophosphate; Hydrogen Ion; PS(16:0/16:0); PE(15:0/16:0); Cytidine triphosphate; Cytidine monophosphate; Glycerol 3-phosphate; PGP(16:0/16:0); Stearoyl-CoA; Ethanolamine